Cardiolipin Biosynthesis CL(11:0/i-17:0/i-18:0/i-24:0) (SMP0615329)

Organism: Rattus norvegicus
Category: Metabolite Pathway / Metabolic
Propagated by homology from SMP0188527

Description:
Cardiolipin (CL) is an important component of the inner mitochondrial membrane where it constitutes about 20% of the total lipid composition. It is essential for the optimal function of numerous enzymes that are involved in mitochondrial energy metabolism (Wikipedia). Cardiolipin biosynthesis occurs mainly in the mitochondria, but there also exists an alternative synthesis route for CDP-diacylglycerol that takes place in the endoplasmic reticulum. This second route may supplement this pathway. All membrane-localized enzymes are coloured dark green in the image. First, dihydroxyacetone phosphate (or glycerone phosphate) from glycolysis is used by the cytosolic enzyme glycerol-3-phosphate dehydrogenase [NAD(+)] to synthesize sn-glycerol 3-phosphate. Second, the mitochondrial outer membrane enzyme glycerol-3-phosphate acyltransferase esterifies an acyl-group to the sn-1 position of sn-glycerol 3-phosphate to form 1-acyl-sn-glycerol 3-phosphate (lysophosphatidic acid or LPA). Third, the enzyme 1-acyl-sn-glycerol-3-phosphate acyltransferase converts LPA into phosphatidic acid (PA or 1,2-diacyl-sn-glycerol 3-phosphate) by esterifying an acyl-group to the sn-2 position of the glycerol backbone. PA is then transferred to the inner mitochondrial membrane to continue cardiolipin synthesis. Fourth, magnesium-dependent phosphatidate cytidylyltransferase catalyzes the conversion of PA into CDP-diacylglycerol. Fifth, CDP-diacylglycerol--glycerol-3-phosphate 3-phosphatidyltransferase synthesizes phosphatidylglycerophosphate (PGP). Sixth, phosphatidylglycerophosphatase and protein-tyrosine phosphatase dephosphorylates PGP to form phosphatidylglycerol (PG). Last, cardiolipin synthase catalyzes the synthesis of cardiolipin by transferring a phosphatidyl group from a second CDP-diacylglycerol to PG. It requires a divalent metal cation cofactor.

References:
PMID 15057822, PMID 22673903, PMID 15489334, PMID 15632090